# Nicotinate and nicotinamide metabolism - Helicobacter pylori Puno120
KEGG pathway hep00760
Organism: Helicobacter pylori Puno120 (Prokaryotes > Bacteria > Campylobacterota > Helicobacter)
Projected from a reference pathway through KEGG orthologs, so not all of it need apply to this organism.
Class: Metabolism > Metabolism of cofactors and vitamins

[NAD biosynthesis, aspartate => quinolinate => NAD (module M00115, partly present)]
Step 1: L-Aspartate => Iminoaspartate. Reaction R00481 or R07410 or R07407. No gene is listed for this step.
Step 2: Iminoaspartate => Quinolinate. Quinolinate + 2 H2O + Orthophosphate <=> Iminoaspartate + Glycerone phosphate (R04292, EC 2.5.1.72). Catalysed by quinolinate synthase: HPPN120_06670.
Step 3: Quinolinate => Nicotinate D-ribonucleotide. Nicotinate D-ribonucleotide + Diphosphate + CO2 <=> Quinolinate + 5-Phospho-alpha-D-ribose 1-diphosphate (R03348, EC 2.4.2.19). Catalysed by nicotinate-nucleotide pyrophosphorylase (carboxylating): HPPN120_06665.
Step 4: Nicotinate D-ribonucleotide <=> Deamino-NAD+. ATP + Nicotinate D-ribonucleotide <=> Diphosphate + Deamino-NAD+ (R03005, EC 2.7.7.18). Catalysed by nicotinate-nucleotide adenylyltransferase: HPPN120_06570.
Step 5: Deamino-NAD+ => NAD+. ATP + Deamino-NAD+ + Ammonia <=> AMP + Diphosphate + NAD+ (R00189, EC 6.3.1.5). Catalysed by NAD+ synthase: HPPN120_01675.

[Further reactions]
* Nicotinate D-ribonucleotide => Nicotinate D-ribonucleoside. Nicotinate D-ribonucleotide + H2O <=> Nicotinate D-ribonucleoside + Orthophosphate (R03346, EC 3.1.3.5). Catalysed by 5'/3'-nucleotidase: surE (HPPN120_04580).
* Nicotinate D-ribonucleoside <=> Nicotinate. Nicotinate D-ribonucleoside + Orthophosphate <=> Nicotinate + alpha-D-Ribose 1-phosphate + H+ (R02295, EC 2.4.2.1). Catalysed by purine-nucleoside phosphorylase: HPPN120_05755.
* Nicotinamide D-ribonucleotide <=> NAD+. ATP + Nicotinamide D-ribonucleotide <=> Diphosphate + NAD+ (R00137, EC 2.7.7.18). Catalysed by nicotinate-nucleotide adenylyltransferase: HPPN120_06570.
* NAD+ => NADP+. ATP + NAD+ <=> ADP + NADP+ (R00104, EC 2.7.1.23). Catalysed by NAD+ kinase: HPPN120_07715.
* NAD+ => Nicotinamide. NAD+ + Histone N6-acetyl-L-lysine + H2O <=> Nicotinamide + Histone-L-lysine + O-Acetyl-ADP-ribose + H+ (R10633, EC 2.3.1.286). Catalysed by NAD-dependent protein deacetylase/lipoamidase: HPPN120_06190.
* NAD+ => Nicotinamide. NAD+ + Protein N6-acetyl-L-lysine + H2O <=> Nicotinamide + Protein lysine + O-Acetyl-ADP-ribose + H+ (R10634, EC 2.3.1.286). Catalysed by NAD-dependent protein deacetylase/lipoamidase: HPPN120_06190.
* Nicotinamide D-ribonucleotide => Nicotinamide-beta-riboside. Nicotinamide D-ribonucleotide + H2O <=> Nicotinamide-beta-riboside + Orthophosphate (R02323, EC 3.1.3.5). Catalysed by 5'/3'-nucleotidase: surE.
* Nicotinamide-beta-riboside <=> Nicotinamide. Nicotinamide-beta-riboside + Orthophosphate <=> Nicotinamide + alpha-D-Ribose 1-phosphate (R02294, EC 2.4.2.1). Catalysed by purine-nucleoside phosphorylase: HPPN120_05755.
